Novobiocin biosynthesis - Campylobacter jejuni subsp. jejuni ICDCCJ07001
KEGG pathway cjn00401
Organism: Campylobacter jejuni subsp. jejuni ICDCCJ07001 (Prokaryotes > Bacteria > Campylobacterota > Campylobacter)
Genes are placed on KEGG's reference pathway by orthology. The organism may not use every step.
Class: Metabolism > Biosynthesis of other secondary metabolites

Reactions
- L-Tyrosine <=> 3-(4-Hydroxyphenyl)pyruvate. L-Tyrosine + 2-Oxoglutarate <=> 3-(4-Hydroxyphenyl)pyruvate + L-Glutamate (R00734, EC 2.6.1.1, 2.6.1.9). Catalysed by aspartate aminotransferase: ICDCCJ07001_734; histidinol-phosphate aminotransferase: ICDCCJ07001_289.
- Prephenate => 3-(4-Hydroxyphenyl)pyruvate. Prephenate + NAD+ <=> 3-(4-Hydroxyphenyl)pyruvate + CO2 + NADH + H+ (R01728, EC 1.3.1.12). Catalysed by prephenate dehydrogenase: ICDCCJ07001_123.
